Nicotinate and nicotinamide metabolism in an organism or community that the file does not name
Subsystem of SRR9274971.asm1 (Gibbons-Lab/2021_microbiome_course_data), a genome-scale metabolic model of an organism or community that the file does not name. It holds 3 reactions and 5 genes.
The model file names no subsystems; reactions are grouped by the subsystem or pathway that their identifiers have in BiGG, VMH, KEGG or MetaCyc, so a group may be only a fragment of its pathway.

- L-Aspartate + NAD+ → 2 H+ + Iminoaspartate + NADH in the cytosol. L-aspartate oxidase (EC 1.4.1.21), encoded by k141_10_8 or k141_141_5. Rhea 42440, 42441; KEGG R07410; MetaNetX MNXR96089.
- L-Aspartate + NADP+ → 2 H+ + Iminoaspartate + NADPH in the cytosol. L-aspartate oxidase (EC 1.4.1.21), encoded by k141_10_8 or k141_141_5. Rhea 42444, 42445; KEGG R07407; MetaNetX MNXR96090.
- H+ + Nicotinate + 5-Phospho-alpha-D-ribose 1-diphosphate ⇌ Nicotinate D-ribonucleotide + Diphosphate in the cytosol. NAPRTase (rev) (EC 2.4.2.11), encoded by k141_304_250 or k141_304_373 or k141_947_3. Rhea 13393, 13394; MetaNetX MNXR101910.